1-Acyl-sn-glycero-3-phosphoglycerol (N-C16:1) metabolism (SMP0685445)

Organism: Campylobacter coli
Category: Metabolite Pathway / Metabolic
Propagated by homology from SMP0653504

Description
The metabolism of 1-Acyl-sn-glycero-3-phosphoethanolamine compounds represents a tightly coordinated sequence of biosynthetic and degradative processes that connect lipid metabolism with central carbon pathways such as glycolysis. The pathway typically begins with the formation of glycerol 3-phosphate, generated through the NADPH-dependent reduction of dihydroxyacetone phosphate (DHAP) by glycerol-3-phosphate dehydrogenase, linking the lipid pathway to glycolytic intermediates. This glycerol 3-phosphate then serves as a foundational scaffold for phospholipid biosynthesis. In the first acylation step, glycerol-3-phosphate acyltransferase transfers an acyl group from a corresponding acyl-CoA (such as lauroyl-, myristoyl-, or palmitoyl-CoA) to the sn-1 position, producing a lysophosphatidic acid (LysoPA) species. A second acyl chain, typically unsaturated, is added at the sn-2 position by 1-acylglycerol-3-phosphate O-acyltransferase, forming a fully acylated phosphatidic acid (PA). This PA is then activated by CDP-diglyceride synthetase using cytidine triphosphate (CTP) to yield CDP-diacylglycerol (CDP-DG), a key intermediate in the biosynthesis of phospholipids. Through the action of phosphatidylserine synthase, L-serine is incorporated to form phosphatidylserine (PS), which is subsequently decarboxylated by phosphatidylserine decarboxylase to produce phosphatidylethanolamine (PE). This PE can then undergo N-acylation of its ethanolamine headgroup, catalyzed by phospholipase A1, which transfers an additional acyl group (often saturated) from an acyl-CoA to form 1-Acyl-sn-glycero-3-phosphoethanolamine (N-acyl-PE). At this point, the N-acyl-PE molecule may function as a membrane-associated signaling or structural lipid. However, it can also be routed back into central metabolism. Glycerophosphoryl diester phosphodiesterase hydrolyzes the compound to yield 1-acyl-sn-glycerol 3-phosphate, ethanolamine, and a proton. The liberated ethanolamine is further catabolized by ethanolamine ammonia-lyase, which converts it into acetaldehyde and ammonia. Acetaldehyde is then oxidized by acetaldehyde dehydrogenase in the presence of NAD⁺ and Coenzyme A to form acetyl-CoA, a core metabolic intermediate that feeds directly into the TCA cycle or glycolysis via the acetyl-CoA.